triacylglycerol degradation in Phytophthora infestans
Subsystem of phaeogem Phytophthora infestans, a genome-scale metabolic model of Phytophthora infestans. It holds 3 reactions and 55 genes.

- a triacyl-sn-glycerol + H2O -> a 1,2-diacyl-sn-glycerol + a fatty acid + H+ in the cytosol. GA 56, encoded by (PITG_03002T0 and PITG_02766T0 and PITG_19790T0 and PITG_21995T0) or (PITG_05507T0 and PITG_05490T0) or (PITG_12316T0) or (PITG_05413T0 and PITG_17811T0 and PITG_05414T0 and PITG_05419T0 and PITG_05415T0) or (PITG_05491T0) or (PITG_01860T0) or (PITG_22626T0 and PITG_01386T0) or (PITG_21995T0 and PITG_09954T0 and PITG_03002T0 and PITG_19790T0 and PITG_02766T0) or (PITG_21184T0 and PITG_21183T0 and PITG_22934T0 and PITG_11388T0) or (PITG_11725T0) or (PITG_10312T0) or (PITG_01272T0 and PITG_01274T0 and PITG_01275T0 and PITG_01423T0 and PITG_01186T0) or (PITG_02679T0 and PITG_10622T0) or (PITG_05669T0) or (PITG_10850T0) or (PITG_01860T0 and PITG_05490T0 and PITG_05507T0 and PITG_05491T0) or (PITG_06459T0) or (PITG_11789T0) or (PITG_06460T0).
- a 1,2-diacyl-sn-glycerol + H2O -> a 2-acylglycerol + a fatty acid + H+ in the cytosol. RXN-1602, encoded by PITG_10850T0.
- a 2-acylglycerol + H2O -> glycerol + a fatty acid + H+ in the cytosol. acylglycerol lipase, encoded by (PITG_10423T0) or (PITG_03477T0) or (PITG_15077T0 and PITG_15072T0) or (PITG_18608T0 and PITG_15394T0 and PITG_18857T0 and PITG_18854T0 and PITG_15466T0 and PITG_21282T0 and PITG_17741T0) or (PITG_11725T0) or (PITG_06692T0) or (PITG_00220T0) or (PITG_11573T0) or (PITG_10850T0) or (PITG_17325T0) or (PITG_00392T0) or (PITG_00394T0) or (PITG_22527T0) or (PITG_00393T0) or (PITG_10422T0).